A KEGG organism pathway
Organism: Xanthomonas sp. CFBP 8445 (Prokaryotes > Bacteria > other Gammaproteobacteria > Xanthomonas)
Derived from the reference map by orthology, which does not show that the pathway is active here.
Only part of this genome's gene assignments is listed here.

Reactions:
- D-Galactonate => 2-Dehydro-3-deoxy-D-galactonate. D-Galactonate <=> 2-Dehydro-3-deoxy-D-galactonate + H2O (R03033, EC 4.2.1.6). Catalysed by galactonate dehydratase: dgoD (NUG21_11395).
- D-Glucose 1-phosphate <=> UDP-glucose. UTP + D-Glucose 1-phosphate <=> Diphosphate + UDP-glucose (R00289, EC 2.7.7.9). Catalysed by UTP--glucose-1-phosphate uridylyltransferase: galU (NUG21_09525).

Name of this pathway: Galactose metabolism - Xanthomonas sp. CFBP 8445
KEGG pathway xab00052
Class: Metabolism > Carbohydrate metabolism

Modules complete in this genome:
- Galactonate degradation, De Ley-Doudoroff pathway, galactonate => glycerate-3P (M00552)
